Cardiolipin Biosynthesis CL(8:0/17:0/i-18:0/i-22:0) (SMP0664668)

Organism: Rattus norvegicus
Category: Metabolite Pathway / Metabolic
Propagated by homology from SMP0224158

Summary
Cardiolipin (CL) is an important component of the inner mitochondrial membrane where it constitutes about 20% of the total lipid composition. It is essential for the optimal function of numerous enzymes that are involved in mitochondrial energy metabolism (Wikipedia). Cardiolipin biosynthesis occurs mainly in the mitochondria, but there also exists an alternative synthesis route for CDP-diacylglycerol that takes place in the endoplasmic reticulum. This second route may supplement this pathway. All membrane-localized enzymes are coloured dark green in the image. First, dihydroxyacetone phosphate (or glycerone phosphate) from glycolysis is used by the cytosolic enzyme glycerol-3-phosphate dehydrogenase [NAD(+)] to synthesize sn-glycerol 3-phosphate. Second, the mitochondrial outer membrane enzyme glycerol-3-phosphate acyltransferase esterifies an acyl-group to the sn-1 position of sn-glycerol 3-phosphate to form 1-acyl-sn-glycerol 3-phosphate (lysophosphatidic acid or LPA). Third, the enzyme 1-acyl-sn-glycerol-3-phosphate acyltransferase converts LPA into phosphatidic acid (PA or 1,2-diacyl-sn-glycerol 3-phosphate) by esterifying an acyl-group to the sn-2 position of the glycerol backbone. PA is then transferred to the inner mitochondrial membrane to continue cardiolipin synthesis. Fourth, magnesium-dependent phosphatidate cytidylyltransferase catalyzes the conversion of PA into CDP-diacylglycerol. Fifth, CDP-diacylglycerol--glycerol-3-phosphate 3-phosphatidyltransferase synthesizes phosphatidylglycerophosphate (PGP). Sixth, phosphatidylglycerophosphatase and protein-tyrosine phosphatase dephosphorylates PGP to form phosphatidylglycerol (PG). Last, cardiolipin synthase catalyzes the synthesis of cardiolipin by transferring a phosphatidyl group from a second CDP-diacylglycerol to PG. It requires a divalent metal cation cofactor.

References
PMID 15057822, PMID 22673903, PMID 15489334, PMID 15632090